FNED7-bin-5_model_KBase_model (celawson87/reverseEcology): Galactose metabolism
Organism: an organism or community that the file does not name
4 reactions and 6 genes.
The model file names no subsystems; reactions are grouped by the subsystem or pathway that their identifiers have in BiGG, VMH, KEGG or MetaCyc, so a group may be only a fragment of its pathway.

reaction | equation | compartment | EC | gene rule | PMID
ATP:D-tagatose-6-phosphate 1-phosphotransferase | ATP + D-Tagatose 6-phosphate ⇌ ADP + H+ + D-Tagatose 1,6-biphosphate | cytosol_0 | 2.7.1.11, 2.7.1.144, 2.7.1.56 | ((FNED7-bin-5.genome.CDS.1334)) or ((FNED7-bin-5.genome.CDS.1674)) | -
UDPglucose 4-epimerase | UDP-glucose ⇌ UDP-galactose | cytosol_0 | 5.1.3.2 | FNED7-bin-5.genome.CDS.1863 | -
UTP alpha D galactose 1 phosphate uridylyltransferase | UTP + D-Galactose 1-phosphate ⇌ PPi + UDP-galactose | cytosol_0 | 2.7.7.10 | FNED7-bin-5.genome.CDS.1502 or FNED7-bin-5.genome.CDS.1312 | -
2 dehydro 3 deoxy D galactonate 6 phosphate D glyceraldehyde 3 phosphate lyase pyruvate forming | 2-Dehydro-3-deoxy-D-galactonate 6-phosphate ⇌ Pyruvate + Glyceraldehyde3-phosphate | cytosol_0 | 4.1.2.21, 4.1.2.55 | FNED7-bin-5.genome.CDS.2119 | -

Genes: FNED7-bin-5.genome.CDS.1334, FNED7-bin-5.genome.CDS.1674, FNED7-bin-5.genome.CDS.1863, FNED7-bin-5.genome.CDS.1502, FNED7-bin-5.genome.CDS.1312, FNED7-bin-5.genome.CDS.2119